A KEGG organism pathway
Organism: Listeria monocytogenes SLCC7179 (serotype 3a) (Prokaryotes > Bacteria > Bacilli > Listeria)
Genes are placed on KEGG's reference pathway by orthology. The organism may not use every step.

[Reaction sequence 1]
1. 5-(2-Hydroxyethyl)-4-methylthiazole => 4-Methyl-5-(2-phosphooxyethyl)thiazole. ATP + 5-(2-Hydroxyethyl)-4-methylthiazole <=> ADP + 4-Methyl-5-(2-phosphooxyethyl)thiazole (R04448, EC 2.7.1.50). Catalysed by hydroxyethylthiazole kinase: thiM (LMOSLCC7179_0303).
2. New starting compound: 4-Amino-5-hydroxymethyl-2-methylpyrimidine => 4-Amino-2-methyl-5-(phosphooxymethyl)pyrimidine. ATP + 4-Amino-5-hydroxymethyl-2-methylpyrimidine <=> ADP + 4-Amino-2-methyl-5-(phosphooxymethyl)pyrimidine (R03471, EC 2.7.1.49). Catalysed by hydroxymethylpyrimidine/phosphomethylpyrimidine kinase: thiD-1 (LMOSLCC7179_0304).
3. 4-Amino-2-methyl-5-(phosphooxymethyl)pyrimidine => 4-Amino-5-hydroxymethyl-2-methylpyrimidine diphosphate. ATP + 4-Amino-2-methyl-5-(phosphooxymethyl)pyrimidine <=> ADP + 4-Amino-5-hydroxymethyl-2-methylpyrimidine diphosphate (R04509, EC 2.7.4.7). Catalysed by hydroxymethylpyrimidine/phosphomethylpyrimidine kinase: thiD-1.
4. 4-Amino-5-hydroxymethyl-2-methylpyrimidine diphosphate + 4-Methyl-5-(2-phosphooxyethyl)thiazole => Thiamin monophosphate. 4-Amino-5-hydroxymethyl-2-methylpyrimidine diphosphate + 4-Methyl-5-(2-phosphooxyethyl)thiazole <=> Diphosphate + Thiamin monophosphate (R03223, EC 2.5.1.3). Catalysed by thiamine-phosphate pyrophosphorylase: thiE (LMOSLCC7179_0305).

[Further reactions]
- Adenylyl-[sulfur-carrier protein] => Thiocarboxy-[sulfur-carrier protein]. [Enzyme]-S-sulfanylcysteine + Adenylyl-[sulfur-carrier protein] + Reduced acceptor <=> AMP + Thiocarboxy-[sulfur-carrier protein] + [Enzyme]-cysteine + Acceptor (R07461, EC 2.8.1.4). Catalysed by tRNA uracil 4-sulfurtransferase: thiI (LMOSLCC7179_1567).
- 4-Amino-5-hydroxymethyl-2-methylpyrimidine diphosphate + 2-(2-Carboxy-4-methylthiazol-5-yl)ethyl phosphate => Thiamin monophosphate. 4-Amino-5-hydroxymethyl-2-methylpyrimidine diphosphate + 2-(2-Carboxy-4-methylthiazol-5-yl)ethyl phosphate <=> Thiamin monophosphate + Diphosphate + CO2 (R10712, EC 2.5.1.3). Catalysed by thiamine-phosphate pyrophosphorylase: thiE.
- Thiamin monophosphate => Thiamine. Thiamin monophosphate + H2O <=> Thiamine + Orthophosphate (R02135, EC 3.1.3.100). Catalysed by ribosome biogenesis GTPase / thiamine phosphate phosphatase: LMOSLCC7179_1302, LMOSLCC7179_1792.
- Thiamine => Thiamin diphosphate. ATP + Thiamine <=> AMP + Thiamin diphosphate (R00619, EC 2.7.6.2). Catalysed by thiamine pyrophosphokinase: LMOSLCC7179_1790.
- Thiamin diphosphate => Thiamin monophosphate. Thiamin diphosphate + H2O <=> Thiamin monophosphate + Orthophosphate (R00615, EC 3.6.1.-). Catalysed by ribosome biogenesis GTPase / thiamine phosphate phosphatase: LMOSLCC7179_1302, LMOSLCC7179_1792.
- Thiamin diphosphate => Thiamin triphosphate. Thiamin diphosphate + ADP <=> Thiamin triphosphate + AMP (R11319, EC 2.7.4.3). Catalysed by adenylate kinase: adk (LMOSLCC7179_2581).
- Thiamine => 4-Amino-5-hydroxymethyl-2-methylpyrimidine + 5-(2-Hydroxyethyl)-4-methylthiazole. Thiamine + H2O <=> 4-Amino-5-hydroxymethyl-2-methylpyrimidine + 5-(2-Hydroxyethyl)-4-methylthiazole + H+ (R02133, EC 3.5.99.2). Catalysed by thiaminase (transcriptional activator TenA): LMOSLCC7179_0302.
- 4-Amino-5-aminomethyl-2-methylpyrimidine => 4-Amino-5-hydroxymethyl-2-methylpyrimidine. 4-Amino-5-aminomethyl-2-methylpyrimidine + H2O <=> 4-Amino-5-hydroxymethyl-2-methylpyrimidine + Ammonia (R09993, EC 3.5.99.2). Catalysed by thiaminase (transcriptional activator TenA): LMOSLCC7179_0302.
- D-Glyceraldehyde 3-phosphate + Pyruvate => 1-Deoxy-D-xylulose 5-phosphate. Pyruvate + D-Glyceraldehyde 3-phosphate <=> 1-Deoxy-D-xylulose 5-phosphate + CO2 (R05636, EC 2.2.1.7). Catalysed by 1-deoxy-D-xylulose-5-phosphate synthase: dxs (LMOSLCC7179_1335).
- [Enzyme]-cysteine + L-Cysteine => [Enzyme]-S-sulfanylcysteine. [Enzyme]-cysteine + L-Cysteine <=> [Enzyme]-S-sulfanylcysteine + L-Alanine (R07460, EC 2.8.1.7). Catalysed by cysteine desulfurase: LMOSLCC7179_1486, LMOSLCC7179_1568, LMOSLCC7179_1994.

Name of this pathway: Thiamine metabolism - Listeria monocytogenes SLCC7179 (serotype 3a)
KEGG pathway lmos00730
Class: Metabolism > Metabolism of cofactors and vitamins

[Modules complete in this genome]
- Thiamine salvage pathway, HMP/HET => TMP (M00899)
